filtered-Reactions.tbl (DriesClose/Validation-PaRMMoSaHN): noradrenaline and adrenaline degradation
Organism: an organism or community that the file does not name
59 reactions and 6 genes.

- H2O + NADP + 2,5-Dioxopentanoate ⇌ 2 H+ + 2-Oxoglutarate + NADPH in the cytosol. 2,5-dioxopentanoate:NADP+ 5-oxidoreductase (EC 1.2.1.3, 1.1.1.70), encoded by MAHDIM_12250.
- NAD + Ethanol ⇌ H+ + NADH + Acetaldehyde in the cytosol. Ethanol:NAD+ oxidoreductase (EC 1.1.1.1), encoded by MAHDIM_12250.
- H2O + NAD + Acetaldehyde → 2 H+ + NADH + Acetate in the cytosol. Acetaldehyde:NAD+ oxidoreductase (EC 1.2.1.3, 1.1.1.70), encoded by MAHDIM_12250.
- H2O + NADP + Acetaldehyde → 2 H+ + NADPH + Acetate in the cytosol. aldehyde dehydrogenase, putative / antiquitin, putative (EC 1.2.1.3, 1.1.1.70), encoded by MAHDIM_12250.
- 2 H+ + NADH + beta-Alanine ⇌ H2O + NAD + 3-Aminopropanal in the cytosol. 3-aminopropanal:NAD+ oxidoreductase (EC 1.2.1.3, 1.1.1.70), encoded by MAHDIM_12250.
- NAD + Glycerol ⇌ H+ + NADH + D-Glyceraldehyde in the cytosol. Glycerol:NAD+ oxidoreductase (EC 1.1.1.1), encoded by MAHDIM_01965 or MAHDIM_02315 or MAHDIM_07010 or MAHDIM_10890 or MAHDIM_12250.
- H2O + NAD + D-Glyceraldehyde → 2 H+ + NADH + Glycerate in the cytosol. D-Glyceraldehyde:NAD+ oxidoreductase (EC 1.2.1.3, 1.1.1.70), encoded by MAHDIM_12250.
- H2O + NADP + 4-Aminobutanal → 2 H+ + NADPH + GABA in the cytosol. 4-Aminobutyraldehyde:NAD+ oxidoreductase (EC 1.2.1.3, 1.1.1.70), encoded by MAHDIM_12250.
- NAD + Retinol ⇌ H+ + NADH + Retinal in the cytosol. Retinol:NAD+ oxidoreductase (EC 1.1.1.1), encoded by MAHDIM_12250.
- H2O + O2 + Tryptamine → NH3 + H2O2 + Indoleacetaldehyde in the cytosol. Tryptamine:oxygen oxidoreductase(deaminating)(flavin-containing) (EC 1.4.3.4, 1.4.3.9), encoded by MAHDIM_01715.
- H2O + NAD + Indoleacetaldehyde ⇌ 2 H+ + NADH + Indoleacetate in the cytosol. Indole-3-acetaldehyde:NAD+ oxidoreductase (EC 1.2.1.3, 1.1.1.70), encoded by MAHDIM_12250.
- H+ + NADH + Propanal ⇌ NAD + Optal in the cytosol. Propane-1,3-diol:NAD+ 1-oxidoreductase (EC 1.1.1.1), encoded by MAHDIM_12250.
- H2O + O2 + Tyramine → NH3 + H2O2 + 4-Hydroxyphenylacetaldehyde in the cytosol. Tyramine:oxygen oxidoreductase(deaminating)(flavin-containing) (EC 1.4.3.4, 1.4.3.9), encoded by MAHDIM_01715.
- NAD + Tyrosol ⇌ H+ + NADH + 4-Hydroxyphenylacetaldehyde in the cytosol. 4-Hydroxyphenylethanol:NAD+ oxidoreductase (EC 1.1.1.1), encoded by MAHDIM_12250.
- H2O + O2 + Aminoacetone → NH3 + H2O2 + 2-Oxopropanal in the cytosol. Aminoacetone:oxygen oxidoreductase(deaminating)(flavin-containing) (EC 1.4.3.4, 1.4.3.9), encoded by MAHDIM_01715.
- H2O + NAD + 2-Oxopropanal → 2 H+ + Pyruvate + NADH in the cytosol. ALDEHYDE DEHYDROGENASE (EC 1.2.1.3, 1.1.1.70), encoded by MAHDIM_12250.
- H2O + O2 + Arterenol → NH3 + H2O2 + 3,4-Dihydroxymandelaldehyde in the cytosol. 4-[(1R)-2-Amino-1-hydroxyethyl]-1,2-benzenediol:oxygen oxidoreductase(deaminating)(flavin-containing) (EC 1.4.3.4, 1.4.3.9), encoded by MAHDIM_01715.
- NAD + 3,4-Dihydroxyphenylethyleneglycol ⇌ H+ + NADH + 3,4-Dihydroxymandelaldehyde in the cytosol. 3,4-Dihydroxyphenylethyleneglycol:NAD+ oxidoreductase (EC 1.1.1.1), encoded by MAHDIM_12250.
- H2O + NAD + 3,4-Dihydroxymandelaldehyde ⇌ 2 H+ + NADH + Dihydroxymandelic acid in the cytosol. 3,4-Dihydroxymandelaldehyde:NAD+ oxidoreductase (EC 1.2.1.3, 1.1.1.70), encoded by MAHDIM_12250.
- H2O + NAD + 4-Aminobutanal → 2 H+ + NADH + GABA in the cytosol. 4-aminobutanal:NAD+ 1-oxidoreductase (EC 1.2.1.3, 1.1.1.70), encoded by MAHDIM_12250.
- NAD + 2-phenylethanol ⇌ H+ + NADH + alpha-Tolualdehyde in the cytosol. Phenylethylalcohol:NAD+ oxidoreductase (EC 1.1.1.1), encoded by MAHDIM_12250.
- H2O + O2 + Phenethylamine → NH3 + H2O2 + alpha-Tolualdehyde in the cytosol. Phenethylamine:oxygen oxidoreductase (deaminating) (EC 1.4.3.4, 1.4.3.9), encoded by MAHDIM_01715.
- H2O + O2 + Serotonin → NH3 + H2O2 + 5-Hydroxyindoleacetaldehyde in the cytosol. 5-Hydroxytryptamine:oxygen oxidoreductase(deaminating)(flavin-containing) (EC 1.4.3.4, 1.4.3.9), encoded by MAHDIM_01715.
- H2O + NAD + 5-Hydroxyindoleacetaldehyde ⇌ 2 H+ + NADH + 5-Hydroxyindoleacetate in the cytosol. 5-Hydroxyindoleacetaldehyde:NAD+ oxidoreductase (EC 1.2.1.3, 1.1.1.70), encoded by MAHDIM_12250.
- H2O + O2 + L-Adrenaline → H2O2 + Methanamine + 3,4-Dihydroxymandelaldehyde in the cytosol. 4-[(1R)-1-Hydroxy-2-(methylamino)ethyl]-1,2-benzenediol:oxygen oxidoreductase(deaminating)(flavin-containing) (EC 1.4.3.4, 1.4.3.9), encoded by MAHDIM_01715.
- H2O + NAD + 2-Propyn-1-al ⇌ 2 H+ + NADH + Propynoate in the cytosol. 2-Propyn-1-al:NAD+ oxidoreductase (EC 1.2.1.3, 1.1.1.70), encoded by MAHDIM_12250.
- 2 H2O + NAD + Glucurone → 3 H+ + NADH + D-Glucarate in the cytosol. D-Glucuronolactone:NAD+ oxidoreductase (EC 1.2.1.3, 1.1.1.70), encoded by MAHDIM_12250.
- H2O + NAD + 4-Trimethylammoniobutanal ⇌ 2 H+ + NADH + gamma-butyrobetaine in the cytosol. 4-Trimethylammoniobutanal:NAD+ 1-oxidoreductase (EC 1.2.1.3, 1.1.1.70), encoded by MAHDIM_12250.
- H2O + NAD + 3-Oxo-2-methylpropanoate ⇌ 2 H+ + NADH + Methylmalonate in the cytosol. (S)-Methylmalonate semialdehyde:NAD+ oxidoreductase (EC 1.2.1.3, 1.1.1.70), encoded by MAHDIM_12250.
- H2O + O2 + N-Acetylputrescine → NH3 + H2O2 + N4-Acetylaminobutanal in the cytosol. N-Acetylputrescine:oxygen oxidoreductase(deaminating)(flavin-containing) (EC 1.4.3.4, 1.4.3.9), encoded by MAHDIM_01715.
- H2O + NAD + N4-Acetylaminobutanal ⇌ 2 H+ + NADH + 4-Acetamidobutanoate in the cytosol. N4-Acetylaminobutanal:NAD+ oxidoreductase (EC 1.2.1.3, 1.1.1.70), encoded by MAHDIM_12250.
- H2O + NAD + Imidazole acetaldehyde ⇌ 2 H+ + NADH + 4-Imidazoleacetate in the cytosol. Imidazole acetaldehyde:NAD+ oxidoreductase (EC 1.2.1.3, 1.1.1.70), encoded by MAHDIM_12250.
- H2O + O2 + Dopamine → NH3 + H2O2 + Protocatechuatealdehyde in the cytosol. 4-(2-Aminoethyl)-1,2-benzenediol:oxygen oxidoreductase(deaminating)(flavin-containing) (EC 1.4.3.4, 1.4.3.9), encoded by MAHDIM_01715.
- H2O + NAD + Protocatechuatealdehyde ⇌ 2 H+ + NADH + Homoprotocatechuate in the cytosol. 3,4-Dihydroxyphenylacetaldehyde:NAD+ oxidoreductase (EC 1.2.1.3, 1.1.1.70), encoded by MAHDIM_12250.
- H2O + O2 + 3-Methylhistamine → NH3 + H2O2 + Methylimidazoleacetaldehyde in the cytosol. N-Methylhistamine:oxygen oxidoreductase (deaminating) (copper-containing) (EC 1.4.3.4, 1.4.3.9), encoded by MAHDIM_01715.
- NAD + 5beta-Cholestane-3alpha,7alpha,26-triol ⇌ H+ + NADH + 3alpha,7alpha-Dihydroxy-5beta-cholestan-26-al in the cytosol. rxn03282 (EC 1.1.1.1), encoded by MAHDIM_12250.
- H2O + NAD + 3alpha,7alpha-Dihydroxy-5beta-cholestan-26-al ⇌ 2 H+ + NADH + 3alpha,7alpha-Dihydroxy-5beta-cholestanate in the cytosol. 3alpha,7alpha-Dihydroxy-5beta-cholestan-26-al:NAD+ oxidoreductase (EC 1.2.1.3, 1.1.1.70), encoded by MAHDIM_12250.
- H2O + O2 + 3-Methoxytyramine → NH3 + H2O2 + 3-Methoxy-4-hydroxyphenylacetaldehyde in the cytosol. 3-Methoxytyramine:oxygen oxidoreductase (deaminating) (copper-containing) (EC 1.4.3.4, 1.4.3.9), encoded by MAHDIM_01715.
- H2O + O2 + L-Normetanephrine → NH3 + H2O2 + 3-Methoxy-4-hydroxyphenylglycolaldehyde in the cytosol. L-Normetanephrine:oxygen oxidoreductase (deaminating) (copper-containing) (EC 1.4.3.4, 1.4.3.9), encoded by MAHDIM_01715.
- H2O + NAD + 3-Methoxy-4-hydroxyphenylglycolaldehyde ⇌ 2 H+ + NADH + Vanillylmandelic acid in the cytosol. 3-Methoxy-4-hydroxyphenylglycolaldehyde:NAD+ oxidoreductase (EC 1.2.1.3, 1.1.1.70), encoded by MAHDIM_12250.
- H2O + O2 + L-Metanephrine → H2O2 + Methanamine + 3-Methoxy-4-hydroxyphenylglycolaldehyde in the cytosol. L-Metanephrine:oxygen oxidoreductase (deaminating) (flavin-containing) (EC 1.4.3.4, 1.4.3.9), encoded by MAHDIM_01715.
- O2 + 3-Hydroxykynurenamine → NH3 + H2O2 + Quinoline-4,8-diol in the cytosol. 3-Hydroxykynurenamine:oxygen oxidoreductase(deaminating)(flavin-containing) (EC 1.4.3.4, 1.4.3.9), encoded by MAHDIM_01715.
- O2 + 5-Hydroxykynurenamine → NH3 + H2O2 + Quinoline-4,6-diol in the cytosol. 5-Hydroxykynurenamine:oxygen oxidoreductase(deaminating)(flavin-containing) (EC 1.4.3.4, 1.4.3.9), encoded by MAHDIM_01715.
- H2O + NAD + 2-Chloroethanal ⇌ 2 H+ + NADH + Chloroacetic acid in the cytosol. Chloroacetaldehyde:NAD+ oxidoreductase (EC 1.2.1.3, 1.1.1.70), encoded by MAHDIM_12250.
- NAD + Isoamyl alcohol ⇌ H+ + NADH + 3-Methylbutanal in the cytosol. 3-Methylbutanol:NAD(P) oxidoreductase (EC 1.1.1.1), encoded by MAHDIM_12250.
- H2O + NAD + Perillaldehyde ⇌ 2 H+ + NADH + Perillic acid in the cytosol. Aldehyde:NAD+ oxidoreductase (EC 1.2.1.3, 1.1.1.70), encoded by MAHDIM_12250.
- NAD + 1-Naphthalenemethanol ⇌ H+ + NADH + 1-Naphthaldehyde in the cytosol. 1-hydroxymethylnaphthalene:NAD+ oxidoreductase (EC 1.1.1.1), encoded by MAHDIM_12250.
- NAD + (2-Naphthyl)methanol ⇌ H+ + NADH + 2-Naphthaldehyde in the cytosol. (2-naphthyl)methanol:NAD+ oxidoreductase (EC 1.1.1.1), encoded by MAHDIM_12250.
- H+ + NADH + Chloral hydrate → H2O + NAD + Trichloroethanol in the cytosol. Trichloroethanol:NAD+ oxidoreductase (EC 1.1.1.1), encoded by MAHDIM_12250.
- H2O + NAD + octanal ⇌ 2 H+ + NADH + octanoate in the cytosol. 1-octanal dehydrogenase (NAD+) (EC 1.2.1.3, 1.1.1.70), encoded by MAHDIM_12250.
- H+ + NADH + Aldophosphamide ⇌ NAD + Alcophosphamide in the cytosol. alcophosphamide:NAD+ oxidoreductase (EC 1.1.1.1), encoded by MAHDIM_12250.
- NAD + 2-Phenyl-1,3-propanediol monocarbamate ⇌ H+ + NADH + 3-Carbamoyl-2-phenylpropionaldehyde in the cytosol. 2-phenyl-1,3-propanediol monocarbamate:NAD+ oxidoreductase (EC 1.1.1.1), encoded by MAHDIM_12250.
- NAD + 4-Hydroxy-5-phenyltetrahydro-1,3-oxazin-2-one ⇌ H+ + NADH + 5-Phenyl-1,3-oxazinane-2,4-dione in the cytosol. 4-hydroxy-5-phenyltetrahydro-1,3-oxazin-2-one:NAD+ oxidoreductase (EC 1.1.1.1), encoded by MAHDIM_12250.
- H2O + O2 + Didemethylcitalopram → NH3 + H2O2 + Citalopram aldehyde in the cytosol. didemethylcitalopram:oxygen oxidoreductase(deaminating)(flavin-containing) (EC 1.4.3.4, 1.4.3.9), encoded by MAHDIM_01715.
- H2O + O2 + Citalopram → H2O2 + Citalopram aldehyde + (CH3)2NH in the cytosol. Citalopram:oxygen oxidoreductase(deaminating)(flavin-containing) (EC 1.4.3.4, 1.4.3.9), encoded by MAHDIM_01715.
- H2O + O2 + Demethylcitalopram → H2O2 + Methanamine + Citalopram aldehyde in the cytosol. Demethylcitalopram:oxygen oxidoreductase(deaminating)(flavin-containing) (EC 1.4.3.4, 1.4.3.9), encoded by MAHDIM_01715.
- NAD + trans-3-Chloro-2-propene-1-ol ⇌ H+ + NADH + 3-Chloroallyl aldehyde in the cytosol. trans-3-Chloro-2-propene-1-ol:NAD+ oxidoreductase (EC 1.1.1.1), encoded by MAHDIM_12250.
- NAD + cis-3-Chloro-2-propene-1-ol ⇌ H+ + NADH + cis-3-Chloroallyl aldehyde in the cytosol. cis-3-Chloro-2-propene-1-ol:NAD+ oxidoreductase (EC 1.1.1.1), encoded by MAHDIM_12250.
- H2O + NAD + 3-Butyn-1-al ⇌ 2 H+ + NADH + 3-Butynoate in the cytosol. 3-Butyn-1-al:NAD+ oxidoreductase (EC 1.2.1.3, 1.1.1.70), encoded by MAHDIM_12250.

Genes: MAHDIM_12250, MAHDIM_01965, MAHDIM_02315, MAHDIM_07010, MAHDIM_10890, MAHDIM_01715